De Novo Triacylglycerol Biosynthesis TG(18:1(11Z)/20:4(8Z,11Z,14Z,17Z)/22:4(7Z,10Z,13Z,16Z)) (SMP0022075, PW022950)

Organism: Homo sapiens
Category: Metabolic

Reactions and transport:
1. NADH + Dihydroxyacetone phosphate + Hydrogen Ion => NAD + Glycerol 3-phosphate; catalysed by Glycerol-3-phosphate dehydrogenase [NAD(+)], cytoplasmic (GPD1)
2. Glycerol 3-phosphate + cis-Vaccenoyl-CoA => Coenzyme A + LPA(18:1(11Z)/0:0); catalysed by Glycerol-3-phosphate acyltransferase 1, mitochondrial (GPAM)
3. Eicosatetraenoyl-CoA + LPA(18:1(11Z)/0:0) => Coenzyme A + PA(18:1(11Z)/20:4(8Z,11Z,14Z,17Z)); catalysed by 1-acyl-sn-glycerol-3-phosphate acyltransferase alpha (AGPAT1)
4. Water + PA(18:1(11Z)/20:4(8Z,11Z,14Z,17Z)) => DG(18:1(11Z)/20:4(8Z,11Z,14Z,17Z)/0:0) + Phosphate; catalysed by Phosphatidate phosphatase LPIN1 (LPIN1)
5. DG(18:1(11Z)/20:4(8Z,11Z,14Z,17Z)/0:0) + Adrenoyl-CoA => Coenzyme A + TG(18:1(11Z)/20:4(8Z,11Z,14Z,17Z)/22:4(7Z,10Z,13Z,16Z)); catalysed by Diacylglycerol O-acyltransferase 1 (DGAT1)

Linked pathways:
Glycolysis via Dihydroxyacetone phosphate

Proteins:
Glycerol-3-phosphate acyltransferase 1, mitochondrial (GPAM, Q9HCL2); Glycerol-3-phosphate dehydrogenase [NAD(+)], cytoplasmic (GPD1, P21695); 1-acyl-sn-glycerol-3-phosphate acyltransferase alpha (AGPAT1, Q99943); Diacylglycerol O-acyltransferase 1 (DGAT1, O75907); Phosphatidate phosphatase LPIN1 (LPIN1, Q14693)

Metabolites:
Adrenoyl-CoA; Coenzyme A; DG(18:1(11Z)/20:4(8Z,11Z,14Z,17Z)/0:0); Dihydroxyacetone phosphate; Eicosatetraenoyl-CoA; Glycerol 3-phosphate; Hydrogen Ion; LPA(18:1(11Z)/0:0); NAD; NADH; PA(18:1(11Z)/20:4(8Z,11Z,14Z,17Z)); Phosphate; TG(18:1(11Z)/20:4(8Z,11Z,14Z,17Z)/22:4(7Z,10Z,13Z,16Z)); Water; cis-Vaccenoyl-CoA

Summary:
A triglyceride (TG, triacylglycerol, TAG, or triacylglyceride) is an ester derived from glycerol and three fatty acids. Triglycerides are the main constituents of body fat in humans and other animals, as well as vegetable fat. They are also present in the blood to enable the bidirectional transference of adipose fat and blood glucose from the liver, and are a major component of human skin oils. (Wikipedia) De novo biosynthesis of triglycerides is also known as the phosphatidic acid pathway, and it is mainly associated with the liver and adipose tissue. All membrane-localized enzymes are coloured dark green in the image. First, dihydroxyacetone phosphate (or glycerone phosphate) from glycolysis is used by the cytosolic enzyme glycerol-3-phosphate dehydrogenase [NAD(+)] to synthesize sn-glycerol 3-phosphate. Second, the mitochondrial outer membrane enzyme glycerol-3-phosphate acyltransferase esterifies an acyl-group to the sn-1 position of sn-glycerol 3-phosphate to form 1-acyl-sn-glycerol 3-phosphate (lysophosphatidic acid or LPA). The next three steps are localized to the endoplasmic reticulum membrane. The enzyme 1-acyl-sn-glycerol-3-phosphate acyltransferase converts LPA into phosphatidic acid (1,2-diacyl-sn-glycerol 3-phosphate) by esterifying an acyl-group to the sn-2 position of the glycerol backbone. Next, magnesium-dependent phosphatidate phosphatase catalyzes the conversion of phosphatidic acid into diacylglycerol. Last, the enzyme diacylglycerol O-acyltransferase synthesizes triacylglycerol from diacylglycerol and a fatty acyl-CoA.

References:
PMID 18238778, PMID 21873652, PMID 16214399, PMID 8944226, PMID 24549054, PMID 7772607, PMID 14702039, PMID 17974005